Bradyrhizobium japonicum_GCF_001887695.1 (jmcamza/biotech-strains-gems): Reactions with no subsystem
Organism: Bradyrhizobium japonicum
28 reactions and 20 genes.

reaction | equation | compartment | EC | gene rule | PMID
ALCD3: Alcohol dehydrogenase (propanol) | Nicotinamide adenine dinucleotide + 1-Propanol <-> H+ + Nicotinamide adenine dinucleotide - reduced + Propanal | cytosol | 1.1.1.202 | WP_071914984.1 or WP_071915420.1 | -
ASR2: Arsenate reductase (thioredoxin) | Arsenate + Reduced thioredoxin -> Arsenite + H2O + Oxidized thioredoxin | cytosol | 1.20.4.4 | WP_071909263.1 | -
CYSTAi: Cysteine transaminase irreversible | L-Glutamate + Mercaptopyruvate -> 2-Oxoglutarate + L-Cysteine | cytosol | 2.6.1.3 | WP_071916482.1 | -
SCYSSL_1: SCYSSL | 2 Reduced glutathione + S-Sulfo-L-cysteine <-> L-Cysteine + Oxidized glutathione + H+ + Sulfite | cytosol | - | - | -
Growth: Biomass reaction | 0.000223 10-Formyltetrahydrofolate [cytosol] + 0.513689 L-Alanine [cytosol] + 0.000223 S-Adenosyl-L-methionine [cytosol] + 0.295792 L-Arginine [cytosol] + 0.241055 L-Asparagine [cytosol] + 0.241055 L-Aspartate [cytosol] + 54.1248 ATP [cytosol] + 0.005205 Calcium [cytosol] + 0.005205 Chloride [cytosol] + 0.000576 Coenzyme A [cytosol] + 0.0001 Co2+ [cytosol] + 0.133508 CTP [cytosol] + 0.000709 Cu2+ [cytosol] + 0.09158 L-Cysteine [cytosol] + 0.026166 DATP [cytosol] + 0.027017 DCTP [cytosol] + 0.027017 DGTP [cytosol] + 0.026166 DTTP [cytosol] + 0.000223 Flavin adenine dinucleotide oxidized [cytosol] + 0.006715 Fe2+ [cytosol] + 0.007808 Fe3+ [cytosol] + 0.26316 L-Glutamine [cytosol] + 0.26316 L-Glutamate [cytosol] + 0.612638 Glycine [cytosol] + 0.215096 GTP [cytosol] + 48.6015 H2O [cytosol] + 0.094738 L-Histidine [cytosol] + 0.290529 L-Isoleucine [cytosol] + 0.195193 Potassium [cytosol] + 0.019456 KDO(2)-lipid IV(A) [periplasm] + 0.450531 L-Leucine [cytosol] + 0.343161 L-Lysine [cytosol] + 0.153686 L-Methionine [cytosol] + 0.008675 Magnesium [cytosol] + 0.000223 5,10-Methylenetetrahydrofolate [cytosol] + 0.000691 Mn2+ [cytosol] + 0.0001 Menaquinol 8 [cytosol] + 0.013894 Two disacharide linked murein units, pentapeptide crosslinked tetrapeptide (A2pm->D-ala) (middle of chain) [periplasm] + 0.001831 Nicotinamide adenine dinucleotide [cytosol] + 0.000447 Nicotinamide adenine dinucleotide phosphate [cytosol] + 0.017868 Phosphatidylethanolamine (dihexadecanoyl, n-C16:0) [cytosol] + 0.045946 Phosphatidylethanolamine (dihexadecanoyl, n-C16:0) [periplasm] + 0.054154 Phosphatidylethanolamine (dihexadec-9enoyl, n-C16:1) [cytosol] + 0.02106 Phosphatidylethanolamine (dihexadec-9enoyl, n-C16:1) [periplasm] + 0.185265 L-Phenylalanine [cytosol] + 0.000223 Protoheme [cytosol] + 0.221055 L-Proline [cytosol] + 0.000223 Pyridoxal 5'-phosphate [cytosol] + 0.000223 Riboflavin [cytosol] + 0.215792 L-Serine [cytosol] + 0.000223 Siroheme [cytosol] + 0.004338 Sulfate [cytosol] + 0.000223 5,6,7,8-Tetrahydrofolate [cytosol] + 0.000223 Thiamine diphosphate [cytosol] + 0.253687 L-Threonine [cytosol] + 0.056843 L-Tryptophan [cytosol] + 0.137896 L-Tyrosine [cytosol] + 0.144104 UTP [cytosol] + 0.423162 L-Valine [cytosol] + 0.000341 Zinc [cytosol] -> 53.95 ADP [cytosol] + 53.95 H+ [cytosol] + 53.9457 Phosphate [cytosol] + 0.773903 Diphosphate [cytosol] | several | - | - | -
CYSTS_2: Cystathionine b synthase | L-Homocysteine + L-Serine -> H2O + L Cystathionine | cytosol | - | - | -
CYSTGL_1: Cystathionine g lyase | H2O + L Cystathionine -> 2-Oxobutanoate + L-Cysteine + Ammonium | cytosol | - | WP_028153045.1 | -
ECOAH5_2: 3 hydroxyacyl CoA dehydratase  3 hydroxydodecanoyl CoA | (S)-3-Hydroxydodecanoyl-CoA <-> H2O + Trans Dodec 2 enoyl CoA | cytosol | - | WP_071914891.1 or WP_071915738.1 | -
FLDO: NAD(P)H-flavin oxidoreductase | Reduced FMN + Nicotinamide adenine dinucleotide phosphate -> FMN + H+ + Nicotinamide adenine dinucleotide phosphate - reduced | cytosol | 1.5.1.39 | WP_071915146.1 | -
FLDR: Flavodoxin reductase (NADPH) | H+ + Nicotinamide adenine dinucleotide phosphate - reduced + Flavodoxin (oxidized) - obsolete -> Nicotinamide adenine dinucleotide phosphate + Flavodoxin (reduced) - obsolete | cytosol | 1.19.1.1, 1.19.1. | - | -
GRXR: Glutaredoxin reductase | Glutaredoxin (oxidized) + 2 Reduced glutathione -> Glutaredoxin (reduced) + Oxidized glutathione | cytosol | 1.8.4.2 | WP_045008503.1 or WP_071908487.1 | -
GTHPe_1: Glutathione peroxidase | Oxidized glutathione + 2 H2O <-> 2 Reduced glutathione + Hydrogen peroxide | extracellular space | - | WP_028147034.1 | -
HACD1_2: 3 hydroxyacyl CoA dehydrogenase  acetoacetyl CoA | Acetoacetyl-CoA + H+ + Nicotinamide adenine dinucleotide - reduced <-> Nicotinamide adenine dinucleotide + S 3 Hydroxybutyryl CoA | cytosol | - | WP_063985792.1 | -
ECOAH1_2: 3 hydroxyacyl CoA dehydratase  3 hydroxybutanoyl CoA | S 3 Hydroxybutyryl CoA <-> Crotonoyl-CoA + H2O | cytosol | - | WP_071914891.1 or WP_071915738.1 | -
HOPNTAL3 | 4-Hydroxy-2-oxopentanoate -> Acetaldehyde + Pyruvate | cytosol | 4.1.3.39 | - | -
ALCD2yi: Alcohol dehydrogenase (ethanol, NADP) | Acetaldehyde + H+ + Nicotinamide adenine dinucleotide phosphate - reduced -> Ethanol + Nicotinamide adenine dinucleotide phosphate | cytosol | 1.1.1.71 | WP_071911506.1 | -
KAT2: 3-ketoacyl-CoA thiolase | 3-Oxohexanoyl-CoA + Coenzyme A -> Acetyl-CoA + Butanoyl-CoA | cytosol | 2.3.1.9 | WP_071909366.1 or WP_071916219.1 or WP_071917520.1 | -
HMGCOASi: Hydroxymethylglutaryl CoA synthase (ir) | Acetoacetyl-CoA + Acetyl-CoA + H2O -> Coenzyme A + H+ + Hydroxymethylglutaryl CoA C27H39N7O20P3S | cytosol | 2.3.3.10 | - | -
KAT3: 3-ketoacyl-CoA thiolase | 3-Oxooctanoyl-CoA + Coenzyme A -> Acetyl-CoA + Hexanoyl-CoA (n-C6:0CoA) | cytosol | 2.3.1.9 | WP_071909366.1 or WP_071916219.1 | -
KAT4: 3-ketoacyl-CoA thiolase | 3-Oxodecanoyl-CoA + Coenzyme A -> Acetyl-CoA + Octanoyl-CoA (n-C8:0CoA) | cytosol | 2.3.1.9 | WP_071909366.1 or WP_071916219.1 | -
KAT5: 3-ketoacyl-CoA thiolase | 3-Oxododecanoyl-CoA + Coenzyme A -> Acetyl-CoA + Decanoyl-CoA (n-C10:0CoA) | cytosol | 2.3.1.9 | WP_071909366.1 or WP_071916219.1 | -
KAT6: 3-ketoacyl-CoA thiolase | 3-Oxotetradecanoyl-CoA + Coenzyme A -> Acetyl-CoA + Dodecanoyl-CoA (n-C12:0CoA) | cytosol | 2.3.1.9 | WP_071909366.1 or WP_071916219.1 | -
KAT7: 3-ketoacyl-CoA thiolase | 3-Oxohexadecanoyl-CoA + Coenzyme A -> Acetyl-CoA + Tetradecanoyl-CoA (n-C14:0CoA) | cytosol | 2.3.1.9 | WP_071909366.1 or WP_071916219.1 | -
MMSAD1_1: Methylmalonate semialdehyde dehydrogenase | Coenzyme A + Nicotinamide adenine dinucleotide + 2R 2 Methyl 3 oxopropanoate -> CO2 + Nicotinamide adenine dinucleotide - reduced + Propanoyl-CoA | cytosol | - | - | -
PGK_1: Phosphoglycerate kinase | 3-Phospho-D-glyceroyl phosphate + ADP <-> 3-Phospho-D-glycerate + ATP | cytosol | - | WP_071916653.1 | -
PGM_1: Phosphoglycerate mutase | 3-Phospho-D-glycerate <-> D-Glycerate 2-phosphate | cytosol | 5.4.2.12 | WP_071912822.1 | -
SDPTAi: Succinyldiaminopimelate transaminase | L-Glutamate + N-Succinyl-2-L-amino-6-oxoheptanedioate -> 2-Oxoglutarate + N-Succinyl-LL-2,6-diaminoheptanedioate | cytosol | 2.6.1.17 | WP_071917070.1 | -
XYLI2i: Xylose isomerase | D-Fructose -> D-Glucose | cytosol | 5.3.1.5 | WP_071909148.1 | -

Genes: WP_071911506.1, WP_071914984.1, WP_071915420.1, WP_071909263.1, WP_071916482.1, WP_028153045.1, WP_071914891.1, WP_071915738.1, WP_071915146.1, WP_045008503.1, WP_071908487.1, WP_028147034.1, WP_063985792.1, WP_071909366.1, WP_071916219.1, WP_071917520.1, WP_071916653.1, WP_071912822.1, WP_071917070.1, WP_071909148.1